iMF217_v2 (mfondi/CDKL5_recombinant_production): genome-scale metabolic model of an organism or community that the file does not name
File iMF217_v2.mat in the GitHub repository mfondi/CDKL5_recombinant_production.

The model has 1325 reactions, 1134 metabolites and 722 genes. Metabolites by compartment: cytosol 1035, extracellular 99.
The model file names no subsystems; reactions are grouped by the subsystem or pathway that their identifiers have in BiGG, VMH, KEGG or MetaCyc, so a group may be only a fragment of its pathway.

Subsystems (reactions, genes):
- Reactions with no subsystem: 398, 167
- Exchange and demand reactions: 113, 0
- Transport: 90, 76
- Purine metabolism: 65, 45
- Pyrimidine metabolism: 50, 40
- Fatty acid biosynthesis: 33, 21
- Porphyrin and chlorophyll metabolism: 29, 24
- Glycine, serine and threonine metabolism: 28, 32
- Arginine and proline metabolism: 28, 28
- Valine, leucine and isoleucine degradation: 22, 22
- Aminoacyl-tRNA biosynthesis: 20, 20
- Alanine, aspartate and glutamate metabolism: 19, 23
- Cysteine and methionine metabolism: 19, 19
- Glycolysis / Gluconeogenesis: 19, 24
- Phenylalanine, tyrosine and tryptophan biosynthesis: 18, 16
- Fatty acid elongation: 18, 12
- Lipopolysaccharide biosynthesis: 16, 15
- Nicotinate and nicotinamide metabolism: 16, 14
- Folate biosynthesis: 15, 14
- Histidine metabolism: 15, 13
- Pentose phosphate pathway: 15, 14
- Ubiquinone and other terpenoid-quinone biosynthesis: 14, 12
- Amino sugar and nucleotide sugar metabolism: 14, 12
- Glyoxylate and dicarboxylate metabolism: 13, 11
- Citrate cycle (TCA cycle): 12, 11
- Terpenoid backbone biosynthesis: 12, 8
- Pantothenate and CoA biosynthesis: 12, 12
- Valine, leucine and isoleucine biosynthesis: 11, 9
- Glutathione metabolism: 10, 18
- Glycerophospholipid metabolism: 10, 10
- One carbon pool by folate: 10, 8
- Lysine biosynthesis: 9, 11
- Riboflavin metabolism: 9, 9
- Vitamin B6 metabolism: 9, 9
- Pyruvate metabolism: 9, 12
- Propanoate metabolism: 8, 9
- Glycerolipid metabolism: 8, 9
- Phenylalanine metabolism: 7, 10
- Peptidoglycan biosynthesis: 7, 6
- Thiamine metabolism: 6, 4
- Fatty Acid Degradation: 5, 13
- Biotin metabolism: 5, 5
- Fructose and mannose metabolism: 4, 6
- beta-Alanine metabolism: 4, 3
- Tyrosine metabolism: 4, 4
- Lysine degradation: 3, 7
- Streptomycin biosynthesis: 3, 4
- Sulfur metabolism: 3, 4
- Nitrogen metabolism: 3, 2
- Synthesis and degradation of ketone bodies: 3, 6
- D-Glutamine and D-glutamate metabolism: 3, 3
- Galactose metabolism: 3, 3
- Carbon fixation in photosynthetic organisms: 2, 5
- long-chain fatty acid activation: 2, 4
- Inositol phosphate metabolism: 2, 2
- aerobic respiration I (cytochrome c): 2, 5
- glycerol-3-phosphate to cytochrome bo oxidase electron transfer: 2, 1
- Methane metabolism: 2, 7
- Cyanoamino acid metabolism: 2, 2
- Pentose and glucuronate interconversions: 2, 2
- superpathway of chorismate metabolism: 2, 3
- D-Alanine metabolism: 2, 2
- Starch and sucrose metabolism: 2, 3
- Taurine and hypotaurine metabolism: 2, 2
- Biosynthesis of siderophore group nonribosomal peptides: 2, 2
- ATP biosynthesis: 1, 9
- pentose phosphate pathway (oxidative branch) I: 1, 1
- superoxide radicals degradation: 1, 1
- Aminobenzoate degradation: 1, 3
- Tropane, piperidine and pyridine alkaloid biosynthesis: 1, 0
- L-lysine biosynthesis I: 1, 2
- superpathway of histidine, purine, and pyrimidine biosynthesis: 1, 1
- Lipid A-core biosynthesis (E. coli K-12): 1, 1
- Benzoate degradation: 1, 1
- aminopropanol phosphate biosynthesis II: 1, 0
- rubber biosynthesis: 1, 1
- glycerol degradation I: 1, 1
- ophiobolin F biosynthesis: 1, 2
- L-valine degradation I: 1, 1
- superpathway of (Kdo)2-lipid A biosynthesis: 1, 1
- Carbon fixation pathways in prokaryotes: 1, 4
- pyruvate fermentation to hexanol (engineered): 1, 6
- (aminomethyl)phosphonate degradation: 1, 1
- superpathway of phospholipid biosynthesis I (bacteria): 1, 3
- pyruvate fermentation to propanoate I: 1, 1

Biomass reaction Biomass assembly reaction: 0.0114 Lipooligosaccharide [cytosol] + 40 H2O [cytosol] + 40.1873 ATP [cytosol] + 0.00215 NAD [cytosol] + 5e-06 NADH [cytosol] + 0.0004 NADPH [cytosol] + 0.00013 NADP [cytosol] + 5e-06 CoA [cytosol] + 5e-06 FAD [cytosol] + 0.001 AMP [cytosol] + 5e-05 Acetyl-CoA [cytosol] + 0.003 UDP-glucose [cytosol] + 0.137495 GTP [cytosol] + 0.132365 CTP [cytosol] + 0.181174 UTP [cytosol] + 3e-06 Succinyl-CoA [cytosol] + 0.0148298 dATP [cytosol] + 0.035 Putrescine [cytosol] + 0.47 Glycogen [cytosol] + 0.00943241 dGTP [cytosol] + 0.007 Spermidine [cytosol] + 0.05 5-Methyltetrahydrofolate [cytosol] + 0.0107379 dCTP [cytosol] + 0.0152692 TTP [cytosol] + 0.010152 Glycerophosphoethanolamine [cytosol] + 6.9e-05 1,2-diacyl-sn-glycerol 3-phosphate [cytosol] + 0.069 Phosphatidylethanolamine [cytosol] + 0.000487 Protein [cytosol] + 0.0200076 Phosphatidylglycerol [cytosol] + 0.0277812 generic peptidoglycan (mass) [extracellular] => 40 ADP [cytosol] + 40 Phosphate [cytosol] + 0.688637 PPi [cytosol] + 40 H+ [cytosol] + Biomass [cytosol]